ModelinRefCondition_3mop_c (bgoli/cbmpy-dev): Glutamate metabolism
Organism: an organism or community that the file does not name
6 reactions.
The model file names no subsystems; reactions are grouped by the subsystem or pathway that their identifiers have in BiGG, VMH, KEGG or MetaCyc, so a group may be only a fragment of its pathway.

reaction | equation | compartment | EC | gene rule | PMID
Glutamate Decarboxylase | H+ + L-Glutamate -> CO2 + 4-Aminobutanoate | cytosol | 4.1.1.15 | - | -
glutamate dehydrogenase (NADP) | H2O + NADP+ + L-Glutamate <-> H+ + NADPH + 2-Oxoglutarate + Ammonium | cytosol | 1.4.1.13, 1.4.1.3, 1.4.1.4 | - | -
glutamate synthase (NADH2) | H+ + NADH + 2-Oxoglutarate + L-Glutamine -> NAD+ + 2 L-Glutamate | cytosol | 1.4.1.14 | - | -
glutamine synthetase | ATP + L-Glutamate + Ammonium -> ADP + H+ + Phosphate + L-Glutamine | cytosol | 6.3.1.2 | - | -
glutaminase | H2O + L-Glutamine -> L-Glutamate + Ammonium | cytosol | 1.4.1.13, 1.4.7.1, 3.5.1.2 | - | -
glutamyl-tRNA(Gln) amidotransferase | ATP + H2O + L-Glutamine + L-Glutamyl-tRNA(Gln) -> ADP + H+ + Phosphate + L-Glutamate + L-Glutaminyl-tRNA(Gln) | cytosol | 6.3.5.7 | - | -